One subsystem of AGORA2 Streptococcus pneumoniae GA04216, a genome-scale metabolic model of Streptococcus pneumoniae GA04216, version 2.01: 13 reactions and 17 genes.

- N-acetylneuraminate → N-acetyl-D-mannosamine + Pyruvate in the cytosol. N-Acetylneuraminate lyase (EC 4.1.3.3), encoded by CN21_RS09065 or CN21_RS10690.
- N-acetyl-D-mannosamine + ATP → N-acetyl-D-mannosamine 6-phosphate(2-) + ADP + proton in the cytosol. N-Acetyl-D-Mannosamine Kinase (EC 2.7.1.60), encoded by CN21_RS10685 or CN21_RS09040 or CN21_RS13190.
- N-acetyl-D-mannosamine 6-phosphate(2-) ⇌ N-acetyl-D-glucosamine 6-phosphate(2-) in the cytosol. N-acetylmannosamine 6-phosphate epimerase (EC 5.1.3.9), encoded by CN21_RS10730 or CN21_RS09070.
- N-acetyl-D-glucosamine 6-phosphate(2-) + Water → Acetate + D-Glucosamine 6-phosphate in the cytosol. N-Acetylglucosamine-6-Phosphate Deacetylase (EC 3.5.1.25), no gene assigned.
- D-Glucosamine 6-phosphate + Water → D-Fructose 6-phosphate + Ammonium in the cytosol. Glucosamine-6-Phosphate Deaminase (EC 3.5.99.6), encoded by CN21_RS09395.
- D-Fructose 6-phosphate + L-glutamine → D-Glucosamine 6-phosphate + L-glutamate in the cytosol. Glutamine-Fructose-6-Phosphate Transaminase (EC 2.6.1.16), encoded by 1069624.3.269.peg.
- N,N-diacetylchitobiose + Water ⇌ 2 N-acetyl-D-glucosamine in the cytosol. Hexosaminidase (EC 3.2.1.52), encoded by CN21_RS03435.
- N-acetylneuraminate + CTP → CMP-N-acetyl-beta-neuraminate(2-) + Diphosphate in the cytosol. CMP Sialic Acid Synthase (EC 2.7.7.43), encoded by CN21_RS09550.
- N-Acetyl-D-glucosamine 1-phosphate + proton + UTP → Diphosphate + UDP-N-acetyl-alpha-D-glucosamine(2-) in the cytosol. UDP-N-Acetylglucosamine Diphosphorylase (EC 2.7.7.23), encoded by 1069624.3.943_5_4.peg.
- UDP-N-acetyl-alpha-D-glucosamine(2-) ⇌ UDP-N-acetyl-D-mannosamine in the cytosol. UDP-N-acetylglucosamine 2-epimerase (EC 5.1.3.14), no gene assigned.
- UDP-N-acetyl-D-mannosamine + Undecaprenyl diphospho N-acetyl-glucosamine ⇌ N-Acetyl-beta-D-mannosaminyl-1,4-N-acetyl-D- glucosaminyldiphosphoundecaprenol + proton + UDP in the cytosol. beta-1,4-N-acetylmannosaminyltransferase (EC 2.4.1.187), no gene assigned.
- UDP-N-acetyl-alpha-D-glucosamine(2-) ⇌ UDP-N-acetyl-D-galactosamine(2-) in the cytosol. UDP-N-Acetylglucosamine 4-Epimerase (EC 5.1.3.7), encoded by CN21_RS10345 or CN21_RS14705 or CN21_RS11545.
- Phosphoenolpyruvate + UDP-N-acetyl-alpha-D-glucosamine(2-) ⇌ hydrogenphosphate + UDP-N-acetyl-3-O-(1-carboxyvinyl)-D-glucosamine in the cytosol. UDP-N-acetylglucosamine 1-carboxyvinyltransferase (EC 2.5.1.7), encoded by CN21_RS12155 or CN21_RS08005.

Subsystem: Aminosugar metabolism